One subsystem of Lactobacillus paracasei N1115 (Tjmoutinho/Lactobacillus), a genome-scale metabolic model of Lacticaseibacillus paracasei N1115: 17 reactions and 20 genes.
The model file names no subsystems; reactions are grouped by the subsystem or pathway that their identifiers have in BiGG, VMH, KEGG or MetaCyc, so a group may be only a fragment of its pathway.

1. beta-D-Glucose:NAD+ 1-oxoreductase, EC 1.1.1.118, 1.1.1.47
   NAD + beta-D-Glucose ⇌ NADH + H+ + Gluconolactone  (cytosol)
   Genes: 1446494_._3_._peg_._2069 or 1446494_._3_._peg_._2069

2. beta-D-Glucose:NADP+ 1-oxoreductase, EC 1.1.1.119, 1.1.1.47
   NADP + beta-D-Glucose ⇌ NADPH + H+ + Gluconolactone  (cytosol)
   Genes: 1446494_._3_._peg_._2069 or 1446494_._3_._peg_._2069

3. ATP:D-ribose 5-phosphotransferase, EC 2.7.1.15
   ATP + D-Ribose ⇌ ADP + H+ + ribose-5-phosphate  (cytosol)
   Genes: 1446494_._3_._peg_._184

4. ATP:D-ribose-5-phosphate diphosphotransferase, EC 2.7.6.1
   ATP + ribose-5-phosphate ⇌ AMP + H+ + PRPP  (cytosol)
   Genes: 1446494_._3_._peg_._2510 or 1446494_._3_._peg_._2771

5. D-Ribose 1,5-phosphomutase, EC 5.4.2.2, 5.4.2.7
   Ribose 1-phosphate ⇌ ribose-5-phosphate  (cytosol)
   Genes: 1446494_._3_._peg_._131 or 1446494_._3_._peg_._1807

6. ATP:2-dehydro-3-deoxy-D-gluconate 6-phosphotransferase, EC 2.7.1.178, 2.7.1.45
   ATP + 2-keto-3-deoxygluconate ⇌ ADP + H+ + 2-Keto-3-deoxy-6-phosphogluconate  (cytosol)
   Genes: 1446494_._3_._peg_._174 or 1446494_._3_._peg_._495

7. 2-dehydro-3-deoxy-D-gluconate-6-phosphate D-glyceraldehyde-3-phosphate-lyase, EC 4.1.2.-, 4.1.2.14
   2-Keto-3-deoxy-6-phosphogluconate ⇌ Pyruvate + Glyceraldehyde3-phosphate  (cytosol)
   Genes: 1446494_._3_._peg_._2632 or 1446494_._3_._peg_._2633

8. 2-deoxy-D-ribose-5-phosphate acetaldehyde-lyase (D-glyceraldehyde-3-phosphate-forming), EC 4.1.2.4
   deoxyribose-5-phosphate ⇌ Acetaldehyde + Glyceraldehyde3-phosphate  (cytosol)
   Genes: 1446494_._3_._peg_._130 or 1446494_._3_._peg_._2814

9. ATP:(R)-glycerate 2-phosphotransferase, EC 2.7.1.-, 2.7.1.165, 2.7.1.31
   ATP + Glycerate ⇌ ADP + H+ + 2-Phospho-D-glycerate  (cytosol)
   Genes: 1446494_._3_._peg_._412

10. 2-Deoxy-D-ribose 1-phosphate 1,5-phosphomutase, EC 5.4.2.7
   deoxyribose-1-phosphate ⇌ deoxyribose-5-phosphate  (cytosol)
   Genes: 1446494_._3_._peg_._131

11. Deoxyribokinase, EC 2.7.1.15
   ADP + H+ + deoxyribose-5-phosphate ⇌ ATP + Thyminose  (cytosol)
   Genes: 1446494_._3_._peg_._184

12. ATP:D-Gluconate 6-phosphotransferase, EC 2.7.1.12
   ATP + GLCN ⇌ ADP + H+ + 6-Phospho-D-gluconate  (cytosol)
   Genes: 1446494_._3_._peg_._96 or 1446494_._3_._peg_._96

13. 6-Phospho-D-gluconate:NADP+ 2-oxidoreductase (decarboxylating), EC 1.1.1.351, 1.1.1.44
   NADP + 6-Phospho-D-gluconate → NADPH + CO2 + D-Ribulose5-phosphate  (cytosol)
   Genes: 1446494_._3_._peg_._1086 or 1446494_._3_._peg_._95

14. D-Ribulose-5-phosphate 3-epimerase, EC 5.1.3.1
   D-Ribulose5-phosphate ⇌ D-Xylulose5-phosphate  (cytosol)
   Genes: 1446494_._3_._peg_._1147

15. D-Xylulose 5-phosphate D-glyceraldehyde-3-phosphate-lyase (adding phosphate; acetyl-phosphate-forming), EC 4.1.2.22, 4.1.2.9
   Phosphate + D-Xylulose5-phosphate → H2O + Glyceraldehyde3-phosphate + Acetylphosphate  (cytosol)
   Genes: 1446494_._3_._peg_._38

16. beta-D-Glucose-6-phosphate:NADP+ 1-oxoreductase, EC 1.1.1.49
   NADP + beta-D-Glucose 6-phosphate ⇌ NADPH + H+ + 6-phospho-D-glucono-1-5-lactone  (cytosol)
   Genes: 1446494_._3_._peg_._2033

17. 6-Phospho-D-glucono-1,5-lactone lactonohydrolase, EC 3.1.1.31
   H2O + 6-phospho-D-glucono-1-5-lactone → H+ + 6-Phospho-D-gluconate  (cytosol)
   Genes: 1446494_._3_._peg_._1887

Subsystem: Pentose phosphate pathway